model_updatedBiggDatabase (BioSystemsUM/bit-analysis): Reactions with no subsystem (part 4 of 4)
Organism: an organism or community that the file does not name
545 reactions and 314 genes.

402. atp c+trdrd c→datp c+h2o c+trdox c (RNTR1__cytop), EC 1.17.4.2
   atp c ATP C10H12N5O13P3 + trdrd c Reduced thioredoxin → datp c DATP C10H12N5O12P3 + trdox c Oxidized thioredoxin + h2o c H2O H2O  (cytosol)
   Genes: WP_014622053 or WP_011680658

403. metsox S L c+trdrd c→h2o c+met L c+trdox c (METSOXR1__cytop), EC 1.8.4.13, 1.8.4.14
   trdrd c Reduced thioredoxin + metsox S L c L-Methionine Sulfoxide → met L c L-Methionine + trdox c Oxidized thioredoxin + h2o c H2O H2O  (cytosol)
   Genes: WP_041829085

404. h2o c+pser L c→pi c+ser L c (PSP_L__cytop), EC 3.1.3.3
   pser L c O-Phospho-L-serine + h2o c H2O H2O → pi c Phosphate + ser L c L-Serine  (cytosol)
   Genes: WP_011681471

405. indole c+ser L c→h2o c+trp L c (TRPS2__cytop), EC 4.2.1.122, 4.2.1.20
   indole c Indole + ser L c L-Serine → trp L c L-Tryptophan + h2o c H2O H2O  (cytosol)
   Genes: WP_014608624 and WP_014608623

406. atp c+ser L c+trnaser c→amp c+ppi c+sertrna c (SERTRS__cytop), EC 6.1.1.11
   trnaser c TRNA(Ser) + ser L c L-Serine + atp c ATP C10H12N5O13P3 → amp c AMP C10H12N5O7P + sertrna c L-Seryl-tRNA(Ser) + ppi c Diphosphate  (cytosol)
   Genes: WP_011680748

407. ser L c→nh4 c+pyr c (SERD_L__cytop), EC 4.3.1.15, 4.3.1.19, 4.3.1.17
   ser L c L-Serine → pyr c Pyruvate + nh4 c Ammonium  (cytosol)
   Genes: WP_002949243

408. h2o c+oaa c+ppcoa c→2mcit c+coa c+h c (MCITS__cytop), EC 2.3.3.5
   oaa c Oxaloacetate + ppcoa c Propanoyl-CoA + h2o c H2O H2O → h c H+ + 2mcit c 2-Methylcitrate + coa c Coenzyme A  (cytosol)
   Genes: WP_014621728

409. accoa c+h2o c+oaa c→cit c+coa c+h c (CS__cytop), EC 2.3.3.3, 2.3.3.1, 2.3.3.16
   accoa c Acetyl-CoA + oaa c Oxaloacetate + h2o c H2O H2O → h c H+ + cit c Citrate + coa c Coenzyme A  (cytosol)
   Genes: WP_014621728

410. cit c⇌acon C c+h2o c (ACONTa__cytop), EC 4.2.1.3
   cit c Citrate ⇌ acon C c Cis-Aconitate + h2o c H2O H2O  (cytosol)
   Genes: WP_014621729

411. acon C c+h2o c⇌icit c (ACONTb__cytop), EC 4.2.1.3
   acon C c Cis-Aconitate + h2o c H2O H2O ⇌ icit c Isocitrate  (cytosol)
   Genes: WP_014621729

412. cit c⇌icit c (ACONT__cytop), EC 4.2.1.3
   cit c Citrate ⇌ icit c Isocitrate  (cytosol)
   Genes: WP_014621729

413. udpg c+0.0112dgr LLA c→h c+udp c+0.01m12dg LLA c (UGT1_LLA__cytop)
   0.01 12dgr LLA c 1 2 diacylglycerol lactis specific + udpg c UDPglucose → h c H+ + udp c UDP C9H11N2O12P2 + 0.01 m12dg LLA c Monoglucosyl 1 2 diacylglycerol  (cytosol)
   Genes: WP_002946385

414. udpg c+0.01m12dg LLA c→h c+udp c+0.01d12dg LLA c (UGT2_LLA__cytop)
   udpg c UDPglucose + 0.01 m12dg LLA c Monoglucosyl 1 2 diacylglycerol → h c H+ + 0.01 d12dg LLA c Diglucosyl 1 2 diacylglycerol + udp c UDP C9H11N2O12P2  (cytosol)
   Genes: WP_002946385

415. 2.0udpg c+0.0112dgr LLA c→2.0h c+2.0udp c+0.01d12dg LLA c (DAGGT_LLA__cytop)
   0.01 12dgr LLA c 1 2 diacylglycerol lactis specific + 2 udpg c UDPglucose → 2 h c H+ + 0.01 d12dg LLA c Diglucosyl 1 2 diacylglycerol + 2 udp c UDP C9H11N2O12P2  (cytosol)
   Genes: WP_014621331 and WP_011225663

416. udpg c⇌udpgal c (UDPG4E__cytop), EC 5.1.3.2
   udpg c UDPglucose ⇌ udpgal c UDPgalactose  (cytosol)
   Genes: WP_011681394 or WP_014621668

417. udpgal c→udpgalfur c (UDPGALM__cytop), EC 5.4.99.9
   udpgal c UDPgalactose → udpgalfur c UDP-D-galacto-1,4-furanose  (cytosol)
   Genes: WP_014621628

418. atp c+prpp c→ppi c+prbatp c (ATPPRT__cytop), EC 2.4.2.17
   prpp c 5-Phospho-alpha-D-ribose 1-diphosphate + atp c ATP C10H12N5O13P3 → ppi c Diphosphate + prbatp c 1-(5-Phosphoribosyl)-ATP  (cytosol)
   Genes: WP_014621713

419. h2o c+prbatp c→h c+ppi c+prbamp c (PRATPP__cytop), EC 3.6.1.31
   prbatp c 1-(5-Phosphoribosyl)-ATP + h2o c H2O H2O → h c H+ + prbamp c 1-(5-Phosphoribosyl)-AMP + ppi c Diphosphate  (cytosol)
   Genes: WP_011681264 or WP_011681263

420. h2o c+prbamp c→prfp c (PRAMPC__cytop), EC 3.5.4.19
   prbamp c 1-(5-Phosphoribosyl)-AMP + h2o c H2O H2O → prfp c 1-(5-Phosphoribosyl)-5-[(5-phosphoribosylamino)methylideneamino]imidazole-4-carboxamide  (cytosol)
   Genes: WP_011681264

421. prfp c⇌prlp c (PRMICI__cytop), EC 5.3.1.16
   prfp c 1-(5-Phosphoribosyl)-5-[(5-phosphoribosylamino)methylideneamino]imidazole-4-carboxamide ⇌ prlp c 5-[(5-phospho-1-deoxyribulos-1-ylamino)methylideneamino]-1-(5-phosphoribosyl)imidazole-4-carboxamide  (cytosol)
   Genes: WP_041829057 or WP_011681265

422. ade c+prpp c→amp c+ppi c (ADPT__cytop), EC 2.4.2.7, 2.4.2.8
   ade c Adenine + prpp c 5-Phospho-alpha-D-ribose 1-diphosphate → amp c AMP C10H12N5O7P + ppi c Diphosphate  (cytosol)
   Genes: WP_002947203

423. adp c+ib p c→atp c+2mpa c (ACKVAL__cytop)
   adp c ADP C10H12N5O10P2 + ib p c Isobutyryl phosphate → 2mpa c 2 methylpropanoic acid + atp c ATP C10H12N5O13P3  (cytosol)
   Genes: WP_014622001

424. adp c+iv p c→atp c+3mba c (ACKLEU__cytop)
   adp c ADP C10H12N5O10P2 + iv p c Isovaleryl phosphate → 3mba c 3 methylbutanoic acid + atp c ATP C10H12N5O13P3  (cytosol)
   Genes: WP_014622001

425. atp c+skm c→adp c+h c+skm5p c (SHKK__cytop), EC 2.7.1.71
   skm c Shikimate + atp c ATP C10H12N5O13P3 → adp c ADP C10H12N5O10P2 + h c H+ + skm5p c Shikimate 5-phosphate  (cytosol)
   Genes: WP_014621371

426. atp c+phe L c+trnaphe c→amp c+phetrna c+ppi c (PHETRS__cytop), EC 6.1.1.20
   trnaphe c TRNA(Phe) + phe L c L-Phenylalanine + atp c ATP C10H12N5O13P3 → amp c AMP C10H12N5O7P + phetrna c L-Phenylalanyl-tRNA(Phe) + ppi c Diphosphate  (cytosol)
   Genes: WP_011681314 and WP_041829150

427. nadph c+selcys c→ala L c+nadp c+seln c (SELCYSLY3__cytop)
   nadph c Nicotinamide adenine dinucleotide phosphate - reduced + selcys c Selenocysteine → nadp c Nicotinamide adenine dinucleotide phosphate + seln c Selenide + ala L c L-Alanine  (cytosol)
   Genes: WP_011680670 or WP_002949814

428. nadph c+fol c→dhf c+nadp c (FOLR2__cytop), EC 1.5.1.3
   nadph c Nicotinamide adenine dinucleotide phosphate - reduced + fol c Folate → nadp c Nicotinamide adenine dinucleotide phosphate + dhf c 7,8-Dihydrofolate  (cytosol)
   Genes: WP_014621336

429. 2.0amet c+cpppg3 c+2.0nadph c+2.0fdxo 42 c→2.0co2 c+2.0dad 5 c+2.0h c+2.0met L c+2.0nadp c+pppg9 c+2.0fdxr 42 c (CPPPGOAN2__cytop)
   2 nadph c Nicotinamide adenine dinucleotide phosphate - reduced + 2 fdxo 42 c Ferredoxin (oxidized form 4:2) + cpppg3 c Coproporphyrinogen III + 2 amet c S-Adenosyl-L-methionine → 2 h c H+ + 2 co2 c CO2 CO2 + 2 fdxr 42 c Ferredoxin (reduced form 4:2) + 2 nadp c Nicotinamide adenine dinucleotide phosphate + 2 met L c L-Methionine + 2 dad 5 c 5'-Deoxyadenosine + pppg9 c Protoporphyrinogen IX  (cytosol)
   Genes: WP_014608434

430. asp L c+gtp c+imp c→dcamp c+gdp c+2.0h c+pi c (ADSS__cytop), EC 6.3.4.4
   imp c IMP C10H11N4O8P + asp L c L-Aspartate + gtp c GTP C10H12N5O14P3 → pi c Phosphate + gdp c GDP C10H12N5O11P2 + 2 h c H+ + dcamp c N6-(1,2-Dicarboxyethyl)-AMP  (cytosol)
   Genes: WP_011681720

431. 2.0amet c+pg161 c→2.0ahcys c+cpg160 c+2.0h c (CFAS160G__cytop), EC 2.1.1.79
   2 amet c S-Adenosyl-L-methionine + pg161 c Phosphatidylglycerol (dihexadec-9-enoyl, n-C16:1) → cpg160 c Cyclopropane phosphatidylglycerol (dihexadec-9,10-cyclo-anoyl, n-C16:0 cyclo) + 2 ahcys c S-Adenosyl-L-homocysteine + 2 h c H+  (cytosol)
   Genes: WP_011680651

432. 2.0amet c+pe161 c→2.0ahcys c+cpe160 c+2.0h c (CFAS160E__cytop), EC 2.1.1.79
   pe161 c Phosphatidylethanolamine (dihexadec-9enoyl, n-C16:1) + 2 amet c S-Adenosyl-L-methionine → 2 ahcys c S-Adenosyl-L-homocysteine + 2 h c H+ + cpe160 c Cyclopropane phosphatidylethanolamine (dihexadec-9,10-cyclo-anoyl, n-C16:0 cyclo)  (cytosol)
   Genes: WP_011680651

433. 2.0amet c+pg181 c→2.0ahcys c+cpg180 c+2.0h c (CFAS180G__cytop), EC 2.1.1.79
   pg181 c Phosphatidylglycerol (dioctadec-11-enoyl, n-C18:1) + 2 amet c S-Adenosyl-L-methionine → 2 ahcys c S-Adenosyl-L-homocysteine + 2 h c H+ + cpg180 c Cyclopropane phosphatidylglycerol (dioctadec-11,12-cyclo-anoyl, n-C18:0 cyclo)  (cytosol)
   Genes: WP_011680651

434. amet c+hcys L c→ahcys c+h c+met L c (HCYSMT__cytop), EC 2.1.1.10
   hcys L c L-Homocysteine + amet c S-Adenosyl-L-methionine → ahcys c S-Adenosyl-L-homocysteine + h c H+ + met L c L-Methionine  (cytosol)
   Genes: WP_014621931

435. amet c+2cocdacp c→ahcys c+h c+cpocdacp c (CFAS180__cytop)
   amet c S-Adenosyl-L-methionine + 2cocdacp c Cis Octadec 2 enoyl acyl carrier protein → ahcys c S-Adenosyl-L-homocysteine + h c H+ + cpocdacp c Cyclopropanoyl octadecanoyl acyl carrier protein  (cytosol)
   Genes: WP_011680651

436. 0.032chdeacp c+0.442cocdacp c+0.0052ctdeacp c+0.01agly3p LLA c+0.13cpocdacp c+0.295hdeacp c+0.01ocdacp c+0.09tdeacp c→acp c+0.01pa LLA c (AGAT_LLA__cytop)
   0.03 2chdeacp c Cis Hexadec 2 enoyl acyl carrier protein + 0.01 agly3p LLA c 1 Acyl sn glycerol 3 phosphate lactis specific + 0.295 hdeacp c Hexadecanoyl acyl carrier protein + 0.005 2ctdeacp c Cis Tetradec 2 enoyl acyl carrier protein + 0.44 2cocdacp c Cis Octadec 2 enoyl acyl carrier protein + 0.01 ocdacp c Octadecanoyl acyl carrier protein + 0.13 cpocdacp c Cyclopropanoyl octadecanoyl acyl carrier protein + 0.09 tdeacp c Tetradecanoyl acyl carrier protein → 0.01 pa LLA c Phosphatidic acid Lactis specific + acp c Acyl carrier Protein  (cytosol)
   Genes: WP_014621872

437. pep c+uacgam c→pi c+uaccg c (UAGCVT__cytop), EC 2.5.1.7
   uacgam c UDP-N-acetyl-D-glucosamine + pep c Phosphoenolpyruvate → pi c Phosphate + uaccg c UDP-N-acetyl-3-O-(1-carboxyvinyl)-D-glucosamine  (cytosol)
   Genes: WP_014608612 or WP_014621667

438. 3hbcoa c⇌b2coa c+h2o c (ECOAH1__cytop), EC 4.2.1.150, 4.2.1.17, 4.2.1.55
   3hbcoa c (S)-3-Hydroxybutanoyl-CoA ⇌ b2coa c Crotonoyl-CoA + h2o c H2O H2O  (cytosol)
   Genes: WP_002949770

439. fe2 c+ppp9 c→2.0h c+pheme c (FCLT__cytop), EC 4.99.1.1
   ppp9 c Protoporphyrin + fe2 c Fe2+ mitochondria → pheme c Protoheme C34H30FeN4O4 + 2 h c H+  (cytosol)
   Genes: WP_014621538

440. atp c+trnaval c+val L c→amp c+ppi c+valtrna c (VALTRS__cytop), EC 6.1.1.9
   trnaval c TRNA(Val) + val L c L-Valine + atp c ATP C10H12N5O13P3 → amp c AMP C10H12N5O7P + valtrna c L-Valyl-tRNA(Val) + ppi c Diphosphate  (cytosol)
   Genes: WP_014621236

441. cytd c+itp c→cmp c+h c+idp c (ITCY__cytop), EC 2.7.1.48
   cytd c Cytidine + itp c ITP C10H11N4O14P3 → h c H+ + idp c IDP C10H11N4O11P2 + cmp c CMP C9H12N3O8P  (cytosol)
   Genes: WP_002946476

442. amp c+itp c⇌adp c+idp c (ADK4__cytop)
   amp c AMP C10H12N5O7P + itp c ITP C10H11N4O14P3 ⇌ adp c ADP C10H12N5O10P2 + idp c IDP C10H11N4O11P2  (cytosol)
   Genes: WP_002952136

443. asn L c+h2o c→asp L c+nh4 c (ASNN__cytop), EC 3.5.1.38, 3.5.1.1, 3.5.5.4
   asn L c L-Asparagine + h2o c H2O H2O → asp L c L-Aspartate + nh4 c Ammonium  (cytosol)
   Genes: WP_041829159

444. asp L c+atp c+trnaasp c→amp c+asptrna c+ppi c (ASPTRS__cytop), EC 6.1.1.12, 6.1.1.23
   trnaasp c TRNA(Asp) + asp L c L-Aspartate + atp c ATP C10H12N5O13P3 → amp c AMP C10H12N5O7P + asptrna c L-Aspartyl-tRNA(Asp) + ppi c Diphosphate  (cytosol)
   Genes: WP_014622056

445. atp c+tag6p D c→adp c+h c+tagdp D c (PFK_2__cytop), EC 2.7.1.11, 2.7.1.144, 2.7.1.56
   atp c ATP C10H12N5O13P3 + tag6p D c D-Tagatose 6-phosphate → adp c ADP C10H12N5O10P2 + h c H+ + tagdp D c D-Tagatose 1,6-biphosphate  (cytosol)
   Genes: WP_014608013

446. h2o c+6pgg c→g6p c+glc D c (BGLA1__cytop)
   6pgg c 6-Phospho-beta-D-glucosyl-(1,4)-D-glucose + h2o c H2O H2O → glc D c D-Glucose + g6p c D-Glucose 6-phosphate  (cytosol)
   Genes: WP_167316235

447. atp c+glc D c→adp c+g6p c+h c (HEX1__cytop), EC 2.7.1.2, 2.7.1.1
   glc D c D-Glucose + atp c ATP C10H12N5O13P3 → adp c ADP C10H12N5O10P2 + h c H+ + g6p c D-Glucose 6-phosphate  (cytosol)
   Genes: WP_011225772

448. amp c+gtp c⇌adp c+gdp c (ADK3__cytop), EC 2.7.4.4, 2.7.4.10
   amp c AMP C10H12N5O7P + gtp c GTP C10H12N5O14P3 ⇌ adp c ADP C10H12N5O10P2 + gdp c GDP C10H12N5O11P2  (cytosol)
   Genes: WP_002952136

449. atp c+hom L c→adp c+h c+phom c (HSK__cytop), EC 2.7.1.39
   hom L c L-Homoserine + atp c ATP C10H12N5O13P3 → adp c ADP C10H12N5O10P2 + h c H+ + phom c O-Phospho-L-homoserine  (cytosol)
   Genes: WP_011680830

450. h2o c+phom c→pi c+thr L c (THRS__cytop), EC 4.2.3.1
   phom c O-Phospho-L-homoserine + h2o c H2O H2O → pi c Phosphate + thr L c L-Threonine  (cytosol)
   Genes: WP_014622015

451. thr L c→acald c+gly c (THRA__cytop), EC 4.1.2.5, 4.1.2.48
   thr L c L-Threonine → acald c Acetaldehyde + gly c Glycine  (cytosol)
   Genes: WP_014621428 or WP_014621426

452. thr L c→2obut c+nh4 c (THRD_L__cytop), EC 4.3.1.19
   thr L c L-Threonine → 2obut c 2-Oxobutanoate + nh4 c Ammonium  (cytosol)
   Genes: WP_014622011 or WP_002949243 or WP_002950643 or WP_011226635

453. atp c+thr L c+trnathr c→amp c+ppi c+thrtrna c (THRTRS__cytop), EC 6.1.1.3
   thr L c L-Threonine + atp c ATP C10H12N5O13P3 + trnathr c TRNA(Thr) → amp c AMP C10H12N5O7P + ppi c Diphosphate + thrtrna c L-Threonyl-tRNA(Thr)  (cytosol)
   Genes: WP_002950123

454. ser L m+thf m⇌gly m+h2o m+mlthf m (GHMT2rm__cytop), EC 2.1.2.1
   ser L m L-Serine + thf m 5,6,7,8-Tetrahydrofolate ⇌ gly m Glycine + mlthf m 5,10-Methylenetetrahydrofolate + h2o m H2O H2O  (mitochondria)
   Genes: WP_014621428 or WP_014621426

455. atp c+udcp c→adp c+h c+udcpp c (UDCPKr__cytop)
   udcp c Undecaprenol + atp c ATP C10H12N5O13P3 → adp c ADP C10H12N5O10P2 + h c H+ + udcpp c Undecaprenyl phosphate  (cytosol)
   Genes: WP_014621086

456. h2o c+salcn6p c→g6p c+2hxmp c (S6PG__cytop), EC 3.2.1.86
   salcn6p c Salicin 6-phosphate + h2o c H2O H2O → 2hxmp c 2 Hydroxymethyl phenol C7H8O2 + g6p c D-Glucose 6-phosphate  (cytosol)
   Genes: WP_167316235

457. acgam6p c+h2o c→ac c+gam6p c (AGDC__cytop), EC 3.5.1.25
   h2o c H2O H2O + acgam6p c N-Acetyl-D-glucosamine 6-phosphate → ac c Acetate + gam6p c D-Glucosamine 6-phosphate  (cytosol)
   Genes: WP_014608066

458. 5fthf c+atp c→adp c+methf c+pi c (FTHFCL__cytop), EC 6.3.3.2
   5fthf c 5-Formyltetrahydrofolate + atp c ATP C10H12N5O13P3 → pi c Phosphate + adp c ADP C10H12N5O10P2 + methf c 5,10-Methenyltetrahydrofolate  (cytosol)
   Genes: WP_014621995

459. atp c+0.0112dgr LLA c→adp c+h c+0.01pa LLA c (DAGK_LLA__cytop)
   0.01 12dgr LLA c 1 2 diacylglycerol lactis specific + atp c ATP C10H12N5O13P3 → adp c ADP C10H12N5O10P2 + h c H+ + 0.01 pa LLA c Phosphatidic acid Lactis specific  (cytosol)
   Genes: WP_011227008

460. dhap h⇌g3p h (TPIh__cytop), EC 5.3.1.1
   dhap h Dihydroxyacetone phosphate ⇌ g3p h Glyceraldehyde 3-phosphate  (chloroplast)
   Genes: WP_002946314

461. 5mta c+h2o c→5mtr c+ade c (MTAN__cytop), EC 3.2.2.16, 3.2.2.9
   h2o c H2O H2O + 5mta c 5-Methylthioadenosine → ade c Adenine + 5mtr c 5-Methylthio-D-ribose  (cytosol)
   Genes: WP_014621328

462. h2o c+fmet c→for c+met L c (FMETDF__cytop), EC 3.5.1.31
   fmet c N Formyl L methionine C6H10NO3S + h2o c H2O H2O → for c Formate + met L c L-Methionine  (cytosol)
   Genes: WP_011225356

463. atp c+trnatyr c+tyr L c→amp c+ppi c+tyrtrna c (TYRTRS__cytop), EC 6.1.1.1
   trnatyr c TRNA(Tyr) + tyr L c L-Tyrosine + atp c ATP C10H12N5O13P3 → amp c AMP C10H12N5O7P + tyrtrna c L-Tyrosyl-tRNA(Tyr) + ppi c Diphosphate  (cytosol)
   Genes: WP_014608749

464. arbt6p c+h2o c→g6p c+hqn c (AB6PGH__cytop), EC 3.2.1.86
   arbt6p c Arbutin 6-phosphate + h2o c H2O H2O → hqn c Hydroquinone + g6p c D-Glucose 6-phosphate  (cytosol)
   Genes: WP_167316235

465. 2pg c⇌3pg c (PGM__cytop), EC 5.4.2.1, 5.4.2.12, 5.4.2.11
   2pg c D-Glycerate 2-phosphate ⇌ 3pg c 3-Phospho-D-glycerate  (cytosol)
   Genes: WP_011226119 or WP_014621066

466. h2o p+udcpdp p→h p+pi p+udcpp p (UDCPDPpp__cytop)
   udcpdp p Undecaprenyl diphosphate + h2o p H2O H2O → h p H+ + udcpp p Undecaprenyl phosphate + pi p Phosphate  (periplasm)
   Genes: WP_014621086

467. h2o c+3mgcoa c⇌hmgcoa c (MGCH__cytop), EC 4.2.1.18
   h2o c H2O H2O + 3mgcoa c 3-Methylglutaconyl-CoA ⇌ hmgcoa c Hydroxymethylglutaryl CoA C27H39N7O20P3S  (cytosol)
   Genes: WP_002949770

468. 3hhcoa c⇌h2o c+hx2coa c (ECOAH2__cytop), EC 4.2.1.17, 4.2.1.74
   3hhcoa c (S)-3-Hydroxyhexanoyl-CoA ⇌ hx2coa c Trans-Hex-2-enoyl-CoA + h2o c H2O H2O  (cytosol)
   Genes: WP_002949770

469. hom L c+succoa c→coa c+suchms c (HSST__cytop), EC 2.3.1.46
   hom L c L-Homoserine + succoa c Succinyl-CoA → suchms c O-Succinyl-L-homoserine + coa c Coenzyme A  (cytosol)
   Genes: WP_011681256

470. atp c+5dpmev c→adp c+co2 c+ipdp c+pi c (DPMVD__cytop), EC 4.1.1.33
   5dpmev c R 5 Diphosphomevalonate C6H10O10P2 + atp c ATP C10H12N5O13P3 → pi c Phosphate + adp c ADP C10H12N5O10P2 + co2 c CO2 CO2 + ipdp c Isopentenyl diphosphate  (cytosol)
   Genes: WP_002947985

471. frdp c+8.0ipdp c→8.0ppi c+udcpdp c (UDCPDPS__cytop), EC 2.5.1.31
   frdp c Farnesyl diphosphate + 8 ipdp c Isopentenyl diphosphate → 8 ppi c Diphosphate + udcpdp c Undecaprenyl diphosphate  (cytosol)
   Genes: WP_002949314

472. dmpp c+ipdp c→grdp c+ppi c (DMATT__cytop), EC 2.5.1.1
   dmpp c Dimethylallyl diphosphate + ipdp c Isopentenyl diphosphate → grdp c Geranyl diphosphate + ppi c Diphosphate  (cytosol)
   Genes: WP_011681253

473. grdp c+ipdp c→frdp c+ppi c (GRTT__cytop), EC 2.5.1.10
   grdp c Geranyl diphosphate + ipdp c Isopentenyl diphosphate → ppi c Diphosphate + frdp c Farnesyl diphosphate  (cytosol)
   Genes: WP_011681253

474. ipdp c⇌dmpp c (IPDDI__cytop), EC 5.3.3.2
   ipdp c Isopentenyl diphosphate ⇌ dmpp c Dimethylallyl diphosphate  (cytosol)
   Genes: WP_011680889

475. gtp c+thymd c→dtmp c+gdp c+h c (TMDK2__cytop)
   thymd c Thymidine C10H14N2O5 + gtp c GTP C10H12N5O14P3 → gdp c GDP C10H12N5O11P2 + h c H+ + dtmp c DTMP C10H13N2O8P  (cytosol)
   Genes: WP_011225787

476. atp c+gdp c⇌adp c+gtp c (NDPK1__cytop), EC 2.7.4.6
   gdp c GDP C10H12N5O11P2 + atp c ATP C10H12N5O13P3 ⇌ adp c ADP C10H12N5O10P2 + gtp c GTP C10H12N5O14P3  (cytosol)
   Genes: WP_002947909 or WP_014621699

477. odecoa c→od2coa c (CTECOAI8__cytop), EC 5.3.3.8
   odecoa c Octadecenoyl-CoA (n-C18:1CoA) → od2coa c Trans-Octadec-2-enoyl-CoA  (cytosol)
   Genes: WP_002949770

478. 3hodcoa c⇌h2o c+od2coa c (ECOAH8__cytop), EC 4.2.1.134, 4.2.1.17
   3hodcoa c (S)-3-Hydroxyoctadecanoyl-CoA ⇌ od2coa c Trans-Octadec-2-enoyl-CoA + h2o c H2O H2O  (cytosol)
   Genes: WP_002949770

479. atp c+man c→adp c+h c+man6p c (HEX4__cytop), EC 2.7.1.1, 2.7.1.7
   man c D-Mannose + atp c ATP C10H12N5O13P3 → adp c ADP C10H12N5O10P2 + h c H+ + man6p c D-Mannose 6-phosphate  (cytosol)
   Genes: WP_011225772

480. man1p c⇌man6p c (PMANM__cytop), EC 5.4.2.8
   man1p c D-Mannose 1-phosphate ⇌ man6p c D-Mannose 6-phosphate  (cytosol)
   Genes: WP_011226155 or WP_011681046

481. 3hdcoa c⇌dc2coa c+h2o c (ECOAH4__cytop), EC 4.2.1.17, 4.2.1.74
   3hdcoa c (S)-3-Hydroxydecanoyl-CoA ⇌ dc2coa c Trans-Dec-2-enoyl-CoA + h2o c H2O H2O  (cytosol)
   Genes: WP_002949770

482. malt c+malttr c→glc D c+maltttr c (AMALT1__cytop), EC 2.4.1.25
   malttr c Maltotriose C18H32O16 + malt c Maltose C12H22O11 → maltttr c Maltotetraose + glc D c D-Glucose  (cytosol)
   Genes: WP_041829042

483. malt c+maltttr c→glc D c+maltpt c (AMALT2__cytop), EC 2.4.1.25
   maltttr c Maltotetraose + malt c Maltose C12H22O11 → maltpt c Maltopentaose + glc D c D-Glucose  (cytosol)
   Genes: WP_041829042

484. malt c+maltpt c→glc D c+malthx c (AMALT3__cytop), EC 2.4.1.25
   maltpt c Maltopentaose + malt c Maltose C12H22O11 → malthx c Maltohexaose + glc D c D-Glucose  (cytosol)
   Genes: WP_041829042

485. malt c+malthx c→glc D c+malthp c (AMALT4__cytop), EC 2.4.1.25
   malthx c Maltohexaose + malt c Maltose C12H22O11 → glc D c D-Glucose + malthp c Maltoheptaose  (cytosol)
   Genes: WP_041829042

486. dhor S c+o2 c→h2o2 c+orot c (DHORDi__cytop), EC 1.3.99.11
   dhor S c (S)-Dihydroorotate + o2 c O2 O2 → h2o2 c Hydrogen peroxide + orot c Orotate C5H3N2O4  (cytosol)
   Genes: (WP_014608411 and WP_014621544 and WP_002952956) or WP_014621544

487. atp c+duri c→adp c+dump c+h c (DURIK1__cytop), EC 2.7.1.145, 2.7.1.21
   duri c Deoxyuridine + atp c ATP C10H12N5O13P3 → adp c ADP C10H12N5O10P2 + h c H+ + dump c DUMP C9H11N2O8P  (cytosol)
   Genes: WP_011225787

488. dhor S c+mqn8 c→mql8 c+orot c (DHORD5__cytop)
   mqn8 c Menaquinone 8 + dhor S c (S)-Dihydroorotate → mql8 c Menaquinol 8 + orot c Orotate C5H3N2O4  (cytosol)
   Genes: WP_014608411 and WP_014621544 and WP_002952956

489. 2mcacn c+h2o c→micit c (MICITDr__cytop), EC 4.2.1.99
   2mcacn c Cis-2-Methylaconitate + h2o c H2O H2O → micit c Methylisocitrate  (cytosol)
   Genes: WP_014621729

490. ser L h+thf h⇌gly h+h2o h+mlthf h (GHMT2rc__cytop)
   ser L h L-Serine + thf h 5,6,7,8-Tetrahydrofolate ⇌ gly h Glycine + mlthf h 5,10-Methylenetetrahydrofolate + h2o h H2O H2O  (chloroplast)
   Genes: WP_014621428 or WP_014621426

491. atp c+fpram c→adp c+air c+2.0h c+pi c (PRAIS__cytop), EC 6.3.3.1
   fpram c 2-(Formamido)-N1-(5-phospho-D-ribosyl)acetamidine + atp c ATP C10H12N5O13P3 → pi c Phosphate + adp c ADP C10H12N5O10P2 + 2 h c H+ + air c 5-amino-1-(5-phospho-D-ribosyl)imidazole  (cytosol)
   Genes: WP_011680592

492. air c+h2o c→4ahmmp c+gcald c+0.5o2 c+pi c (AHMMPS_1__cytop)
   air c 5-amino-1-(5-phospho-D-ribosyl)imidazole + h2o c H2O H2O → pi c Phosphate + 4ahmmp c 4-Amino-5-hydroxymethyl-2-methylpyrimidine + gcald c Glycolaldehyde + 0.5 o2 c O2 O2  (cytosol)
   Genes: WP_002945950

493. 4ahmmp c+atp c→4ampm c+adp c+h c (HMPK1__cytop), EC 2.7.1.49
   4ahmmp c 4-Amino-5-hydroxymethyl-2-methylpyrimidine + atp c ATP C10H12N5O13P3 → adp c ADP C10H12N5O10P2 + h c H+ + 4ampm c 4-Amino-2-methyl-5-phosphomethylpyrimidine  (cytosol)
   Genes: WP_014621077

494. 4ampm c+atp c→2mahmp c+adp c (PMPK__cytop), EC 2.7.4.7
   4ampm c 4-Amino-2-methyl-5-phosphomethylpyrimidine + atp c ATP C10H12N5O13P3 → adp c ADP C10H12N5O10P2 + 2mahmp c 2-Methyl-4-amino-5-hydroxymethylpyrimidine diphosphate  (cytosol)
   Genes: WP_014621077

495. amp c+atp c⇌2.0adp c (ADK1__cytop), EC 2.7.4.3
   amp c AMP C10H12N5O7P + atp c ATP C10H12N5O13P3 ⇌ 2 adp c ADP C10H12N5O10P2  (cytosol)
   Genes: WP_002952136

496. 3c2hmp c⇌2ippm c+h2o c (IPPMIa__cytop), EC 4.2.1.33
   3c2hmp c 3-Carboxy-2-hydroxy-4-methylpentanoate ⇌ 2ippm c 2-Isopropylmaleate + h2o c H2O H2O  (cytosol)
   Genes: WP_011226115 and WP_011681245

497. atp c+cytd c→adp c+cmp c+h c (CYTDK1__cytop), EC 2.7.1.48, 2.7.1.213
   cytd c Cytidine + atp c ATP C10H12N5O13P3 → adp c ADP C10H12N5O10P2 + h c H+ + cmp c CMP C9H12N3O8P  (cytosol)
   Genes: WP_002946476

498. atp c+gtp c→amp c+gdptp c+h c (GTPDPK__cytop), EC 2.7.6.5
   atp c ATP C10H12N5O13P3 + gtp c GTP C10H12N5O14P3 → amp c AMP C10H12N5O7P + gdptp c Guanosine 3'-diphosphate 5'-triphosphate + h c H+  (cytosol)
   Genes: WP_014621082 or WP_011681427

499. h2o m+acon C m⇌icit m (ACN_b_m__cytop)
   h2o m H2O H2O + acon C m Cis-Aconitate ⇌ icit m Isocitrate  (mitochondria)
   Genes: WP_014621729

500. 3hptcoa c⇌h2o c+pt2coa c (VECOAH__cytop)
   3hptcoa c 3-Hydroxypentoyl-CoA ⇌ pt2coa c Pent-2-enoyl-CoA + h2o c H2O H2O  (cytosol)
   Genes: WP_002949770

501. gtp c+uri c→gdp c+h c+ump c (URIK2__cytop), EC 2.7.1.48
   uri c Uridine + gtp c GTP C10H12N5O14P3 → gdp c GDP C10H12N5O11P2 + h c H+ + ump c UMP C9H11N2O9P  (cytosol)
   Genes: WP_002946476

502. 3hocoa c⇌h2o c+oc2coa c (ECOAH3__cytop), EC 4.2.1.17, 4.2.1.74
   3hocoa c (S)-3-Hydroxyoctanoyl-CoA ⇌ oc2coa c Trans-Oct-2-enoyl-CoA + h2o c H2O H2O  (cytosol)
   Genes: WP_002949770

503. cytd c+gtp c→cmp c+gdp c+h c (CYTDK2__cytop), EC 2.7.1.48, 2.7.1.213
   cytd c Cytidine + gtp c GTP C10H12N5O14P3 → gdp c GDP C10H12N5O11P2 + h c H+ + cmp c CMP C9H12N3O8P  (cytosol)
   Genes: WP_002946476

504. asn L c+atp c+trnaasn c→amp c+asntrna c+ppi c (ASNTRS__cytop), EC 6.1.1.22
   trnaasn c TRNA Asn C10H17O10PR2 + asn L c L-Asparagine + atp c ATP C10H12N5O13P3 → amp c AMP C10H12N5O7P + asntrna c L-Asparaginyl-tRNA(Asn) + ppi c Diphosphate  (cytosol)
   Genes: WP_011681059

505. ahdt c+h2o c→dhpmp c+h c+ppi c (DNTPPA__cytop), EC 3.6.1.67
   ahdt c 2-Amino-4-hydroxy-6-(erythro-1,2,3-trihydroxypropyl)dihydropteridine triphosphate + h2o c H2O H2O → h c H+ + ppi c Diphosphate + dhpmp c Dihydroneopterin monophosphate  (cytosol)
   Genes: WP_014621389

506. h2o m+acon C m⇌cit m (ACN_a_m__cytop)
   h2o m H2O H2O + acon C m Cis-Aconitate ⇌ cit m Citrate  (mitochondria)
   Genes: WP_014621729

507. adprib c+h2o c→amp c+2.0h c+r5p c (ADPRDP__cytop), EC 3.6.1.13
   adprib c ADPribose C15H21N5O14P2 + h2o c H2O H2O → amp c AMP C10H12N5O7P + r5p c Alpha-D-Ribose 5-phosphate + 2 h c H+  (cytosol)
   Genes: WP_014607832 or WP_002947978 or WP_014621389

508. 6hmhpt c+atp c→6hmhptpp c+amp c+h c (HPPK2__cytop), EC 2.7.6.3
   6hmhpt c 6-hydroxymethyl dihydropterin + atp c ATP C10H12N5O13P3 → 6hmhptpp c 6-hydroxymethyl-dihydropterin pyrophosphate + amp c AMP C10H12N5O7P + h c H+  (cytosol)
   Genes: WP_011681480

509. 4cml c→co2 c+h c+5odhf2a c (CMLDC__cytop), EC 4.1.1.44
   4cml c 4-Carboxymuconolactone → h c H+ + co2 c CO2 CO2 + 5odhf2a c 5-Oxo-4,5-dihydrofuran-2-acetate  (cytosol)
   Genes: WP_100262602

510. tdecoa c→td2coa c (CTECOAI6__cytop), EC 5.3.3.8
   tdecoa c Tetradecenoyl-CoA (n-C14:1CoA) → td2coa c Trans-Tetradec-2-enoyl-CoA  (cytosol)
   Genes: WP_002949770

511. 3htdcoa c⇌h2o c+td2coa c (ECOAH6__cytop), EC 4.2.1.17, 4.2.1.74
   3htdcoa c (S)-3-Hydroxytetradecanoyl-CoA ⇌ td2coa c Trans-Tetradec-2-enoyl-CoA + h2o c H2O H2O  (cytosol)
   Genes: WP_002949770

512. atp c+thymd c→adp c+dtmp c+h c (TMDK1__cytop), EC 2.7.1.145, 2.7.1.21
   thymd c Thymidine C10H14N2O5 + atp c ATP C10H12N5O13P3 → adp c ADP C10H12N5O10P2 + h c H+ + dtmp c DTMP C10H13N2O8P  (cytosol)
   Genes: WP_011225787

513. atp c+gdp c→amp c+h c+ppgpp c (GDPDPK__cytop), EC 2.7.6.5
   gdp c GDP C10H12N5O11P2 + atp c ATP C10H12N5O13P3 → amp c AMP C10H12N5O7P + ppgpp c Guanosine 3',5'-bis(diphosphate) + h c H+  (cytosol)
   Genes: WP_014621082

514. atp c+thm c→amp c+h c+thmpp c (TMDPK__cytop), EC 2.7.6.2
   atp c ATP C10H12N5O13P3 + thm c Thiamin → amp c AMP C10H12N5O7P + h c H+ + thmpp c Thiamine diphosphate  (cytosol)
   Genes: WP_014608709

515. itp c+uri c→h c+idp c+ump c (URIK3__cytop), EC 2.7.1.48
   uri c Uridine + itp c ITP C10H11N4O14P3 → h c H+ + idp c IDP C10H11N4O11P2 + ump c UMP C9H11N2O9P  (cytosol)
   Genes: WP_002946476

516. atp c+uri c→adp c+h c+ump c (URIK1__cytop), EC 2.7.1.48, 2.7.1.213
   uri c Uridine + atp c ATP C10H12N5O13P3 → adp c ADP C10H12N5O10P2 + h c H+ + ump c UMP C9H11N2O9P  (cytosol)
   Genes: WP_002946476

517. atp c+dcyt c→adp c+dcmp c+h c (ADADir__cytop), EC 2.7.1.74, 2.7.1.145, 2.7.1.213
   dcyt c Deoxycytidine + atp c ATP C10H12N5O13P3 → adp c ADP C10H12N5O10P2 + dcmp c DCMP C9H12N3O7P + h c H+  (cytosol)
   Genes: WP_002946476

518. dcmp c+h2o c→dump c+nh3 c (DCMPDA_1__cytop)
   dcmp c DCMP C9H12N3O7P + h2o c H2O H2O → dump c DUMP C9H11N2O8P + nh3 c Ammonia  (cytosol)
   Genes: WP_002951893

519. atp c+5fothf c→adp c+methf c+pi c (FTHFCL_1__cytop)
   5fothf c 5 Formyltetrahydrofolate + atp c ATP C10H12N5O13P3 → pi c Phosphate + adp c ADP C10H12N5O10P2 + methf c 5,10-Methenyltetrahydrofolate  (cytosol)
   Genes: WP_014621995

520. atp c+pnto R c→4ppan c+adp c+h c (PNTK__cytop), EC 2.7.1.33
   pnto R c (R)-Pantothenate + atp c ATP C10H12N5O13P3 → adp c ADP C10H12N5O10P2 + h c H+ + 4ppan c D-4'-Phosphopantothenate  (cytosol)
   Genes: WP_002950487

521. 2.0atp c→2.0ppi c+cdiamp c (DADNC__cytop)
   2 atp c ATP C10H12N5O13P3 → 2 ppi c Diphosphate + cdiamp c Cyclic diadenosine monophosphate  (cytosol)
   Genes: WP_002951083

522. 23dhmp c→3mop c+h2o c (DHAD2__cytop), EC 4.2.1.9
   23dhmp c (R)-2,3-Dihydroxy-3-methylpentanoate → 3mop c (S)-3-Methyl-2-oxopentanoate + h2o c H2O H2O  (cytosol)
   Genes: WP_011226435

523. atp c+fru c→adp c+f6p c+h c (HEX7__cytop), EC 2.7.1.1, 2.7.1.4
   fru c D-Fructose + atp c ATP C10H12N5O13P3 → adp c ADP C10H12N5O10P2 + h c H+ + f6p c D-Fructose 6-phosphate  (cytosol)
   Genes: WP_011225772 or WP_014621951

524. gal c⇌a gal D c (GALM__cytop)
   gal c D-Galactose ⇌ a gal D c Alpha D galactose  (cytosol)
   Genes: WP_011226269

525. atp c+a gal D c→adp c+gal1p c+h c (GALK2__cytop)
   a gal D c Alpha D galactose + atp c ATP C10H12N5O13P3 → adp c ADP C10H12N5O10P2 + h c H+ + gal1p c Alpha-D-Galactose 1-phosphate  (cytosol)
   Genes: WP_014621783

526. h2o c+mi1p D c→inost c+pi c (MI1PP__cytop), EC 3.1.3.25
   h2o c H2O H2O + mi1p D c 1D-myo-Inositol 1-phosphate → pi c Phosphate + inost c Myo-Inositol  (cytosol)
   Genes: WP_011681130

527. atp c+ribflv c→adp c+fmn c+h c (RBFK__cytop), EC 2.7.1.26
   ribflv c Riboflavin C17H20N4O6 + atp c ATP C10H12N5O13P3 → adp c ADP C10H12N5O10P2 + h c H+ + fmn c FMN C17H19N4O9P  (cytosol)
   Genes: WP_011681127

528. 2pg c⇌h2o c+pep c (ENO__cytop), EC 4.2.1.11
   2pg c D-Glycerate 2-phosphate ⇌ pep c Phosphoenolpyruvate + h2o c H2O H2O  (cytosol)
   Genes: WP_011680939

529. e4p c+h2o c+pep c→2dda7p c+pi c (DDPA__cytop), EC 2.5.1.54
   pep c Phosphoenolpyruvate + h2o c H2O H2O + e4p c D-Erythrose 4-phosphate → pi c Phosphate + 2dda7p c 2-Dehydro-3-deoxy-D-arabino-heptonate 7-phosphate  (cytosol)
   Genes: WP_002951880 or WP_011681613

530. 2dda7p c→3dhq c+pi c (DHQS__cytop), EC 4.2.3.4
   2dda7p c 2-Dehydro-3-deoxy-D-arabino-heptonate 7-phosphate → pi c Phosphate + 3dhq c 3-Dehydroquinate  (cytosol)
   Genes: WP_014621367

531. 3dhq c→3dhsk c+h2o c (DHQTi__cytop), EC 4.2.1.10
   3dhq c 3-Dehydroquinate → 3dhsk c 3-Dehydroshikimate + h2o c H2O H2O  (cytosol)
   Genes: WP_002947238

532. co2 c+h2o c+pep c→h c+oaa c+pi c (PPC__cytop), EC 4.1.1.31
   co2 c CO2 CO2 + pep c Phosphoenolpyruvate + h2o c H2O H2O → pi c Phosphate + h c H+ + oaa c Oxaloacetate  (cytosol)
   Genes: WP_011680994

533. atp c+f1p c→adp c+fdp c+h c (FRUK__cytop), EC 2.7.1.56
   f1p c D-Fructose 1-phosphate + atp c ATP C10H12N5O13P3 → adp c ADP C10H12N5O10P2 + h c H+ + fdp c D-Fructose 1,6-bisphosphate  (cytosol)
   Genes: WP_014608013

534. gthox h+h h+nadph h⇌2.0gthrd h+nadp h (GDR_nadp_h__cytop), EC 1.8.1.7
   h h H+ + nadph h Nicotinamide adenine dinucleotide phosphate - reduced + gthox h Oxidized glutathione ⇌ nadp h Nicotinamide adenine dinucleotide phosphate + 2 gthrd h Reduced glutathione  (chloroplast)
   Genes: WP_014621191 or WP_014608095

535. glu L h+h2o h+nadp h⇌akg h+h h+nadph h+nh4 h (GDH_nadp__cytop), EC 1.4.1.13, 1.4.1.3, 1.4.1.4
   nadp h Nicotinamide adenine dinucleotide phosphate + glu L h L-Glutamate + h2o h H2O H2O ⇌ akg h 2-Oxoglutarate + h h H+ + nadph h Nicotinamide adenine dinucleotide phosphate - reduced + nh4 h Ammonium  (chloroplast)
   Genes: WP_011680803

536. dcaACP h+h h+malACP h→3oddecACP h+ACP h+co2 h (3OAS120_h__cytop)
   malACP h Malonyl-[acyl-carrier protein] + h h H+ + dcaACP h Decanoyl-ACP (n-C10:0ACP) → co2 h CO2 CO2 + ACP h Acyl carrier protein + 3oddecACP h 3-Oxododecanoyl-[acyl-carrier protein]  (chloroplast)
   Genes: WP_011680782

537. dhap h+h h+nadh h⇌glyc3p h+nad h (G3PD1__cytop), EC 1.1.1.94, 1.1.1.8
   nadh h Nicotinamide adenine dinucleotide - reduced + h h H+ + dhap h Dihydroxyacetone phosphate ⇌ glyc3p h Glycerol 3-phosphate + nad h Nicotinamide adenine dinucleotide  (chloroplast)
   Genes: WP_011226601

538. ddcaACP h+h h+malACP h→3omrsACP h+ACP h+co2 h (3OAS140_h__cytop)
   ddcaACP h Dodecanoyl-ACP (n-C12:0ACP) + malACP h Malonyl-[acyl-carrier protein] + h h H+ → co2 h CO2 CO2 + ACP h Acyl carrier protein + 3omrsACP h 3-Oxotetradecanoyl-[acyl-carrier protein]  (chloroplast)
   Genes: WP_011680782

539. acACP h+h h+malACP h→ACP h+actACP h+co2 h (3OAS40_h__cytop)
   acACP h Acetyl-ACP + malACP h Malonyl-[acyl-carrier protein] + h h H+ → actACP h Acetoacetyl-ACP + co2 h CO2 CO2 + ACP h Acyl carrier protein  (chloroplast)
   Genes: WP_011680782

540. h h+malACP h+myrsACP h→3opalmACP h+ACP h+co2 h (3OAS160_h__cytop)
   myrsACP h Myristoyl-ACP (n-C14:0ACP) + malACP h Malonyl-[acyl-carrier protein] + h h H+ → 3opalmACP h 3-Oxohexadecanoyl-[acyl-carrier protein] + co2 h CO2 CO2 + ACP h Acyl carrier protein  (chloroplast)
   Genes: WP_011680782

541. butACP h+h h+malACP h→3ohexACP h+ACP h+co2 h (3OAS60_h__cytop)
   butACP h Butyryl-ACP (n-C4:0ACP) + malACP h Malonyl-[acyl-carrier protein] + h h H+ → co2 h CO2 CO2 + ACP h Acyl carrier protein + 3ohexACP h 3-Oxohexanoyl-[acyl-carrier protein]  (chloroplast)
   Genes: WP_011680782

542. h h+malACP h+ocACP h→3odecACP h+ACP h+co2 h (3OAS100_h__cytop)
   malACP h Malonyl-[acyl-carrier protein] + h h H+ + ocACP h Octanoyl-ACP (n-C8:0ACP) → 3odecACP h 3-Oxodecanoyl-[acyl-carrier protein] + co2 h CO2 CO2 + ACP h Acyl carrier protein  (chloroplast)
   Genes: WP_011680782

543. h h+hexACP h+malACP h→3ooctACP h+ACP h+co2 h (3OAS80_h__cytop)
   hexACP h Hexanoyl-ACP (n-C6:0ACP) + malACP h Malonyl-[acyl-carrier protein] + h h H+ → co2 h CO2 CO2 + ACP h Acyl carrier protein + 3ooctACP h 3-Oxooctanoyl-[acyl-carrier protein]  (chloroplast)
   Genes: WP_011680782

544. atp c+glu D c+uama c→adp c+h c+pi c+uamag c (UAMAGS__cytop), EC 6.3.2.9
   uama c UDP-N-acetylmuramoyl-L-alanine + glu D c D-Glutamate + atp c ATP C10H12N5O13P3 → pi c Phosphate + adp c ADP C10H12N5O10P2 + h c H+ + uamag c UDP-N-acetylmuramoyl-L-alanyl-D-glutamate  (cytosol)
   Genes: WP_011225774

545. 26dap M c+atp c+uamag c→adp c+h c+pi c+ugmd c (UAAGDS__cytop), EC 6.3.2.13
   26dap M c Meso-2,6-Diaminoheptanedioate + atp c ATP C10H12N5O13P3 + uamag c UDP-N-acetylmuramoyl-L-alanyl-D-glutamate → pi c Phosphate + adp c ADP C10H12N5O10P2 + h c H+ + ugmd c UDP-N-acetylmuramoyl-L-alanyl-D-gamma-glutamyl-meso-2,6-diaminopimelate  (cytosol)
   Genes: WP_014621170